A KEGG organism pathway
Organism: Klebsiella pneumoniae subsp. pneumoniae HS11286 (Prokaryotes > Bacteria > Enterobacteria > Klebsiella)
The steps and any description are KEGG's general ones. This genome's genes are matched to them by orthology.

Reaction sequence 1
1. Pyruvate => (S)-2-Acetolactate. (S)-2-Acetolactate + CO2 <=> 2 Pyruvate (R00226, EC 2.2.1.6). Catalysed by acetolactate synthase I/II/III large subunit: KPHS_01140, KPHS_07980, KPHS_30400, KPHS_41600, KPHS_44260, KPHS_52450; acetolactate synthase I/III small subunit: KPHS_07990, KPHS_52440; acetolactate synthase II small subunit: KPHS_01150.
2. (S)-2-Acetolactate <=> 3-Hydroxy-3-methyl-2-oxobutanoic acid (R05071, EC 1.1.1.86). Catalysed by ketol-acid reductoisomerase: KPHS_01200.
3. 3-Hydroxy-3-methyl-2-oxobutanoic acid <=> (R)-2,3-Dihydroxy-3-methylbutanoate. (R)-2,3-Dihydroxy-3-methylbutanoate + NADP+ <=> 3-Hydroxy-3-methyl-2-oxobutanoic acid + NADPH + H+ (R04440, EC 1.1.1.86). Catalysed by ketol-acid reductoisomerase: KPHS_01200.
* Alternative to steps 2-3: (S)-2-Acetolactate => (R)-2,3-Dihydroxy-3-methylbutanoate. (R)-2,3-Dihydroxy-3-methylbutanoate + NADP+ <=> (S)-2-Acetolactate + NADPH + H+ (R04439, EC 1.1.1.86). Catalysed by ketol-acid reductoisomerase: KPHS_01200.
4. (R)-2,3-Dihydroxy-3-methylbutanoate => 3-Methyl-2-oxobutanoic acid. (R)-2,3-Dihydroxy-3-methylbutanoate <=> 3-Methyl-2-oxobutanoic acid + H2O (R04441, EC 4.2.1.9). Catalysed by dihydroxy-acid dehydratase: KPHS_01170.
5. 3-Methyl-2-oxobutanoic acid => L-Valine. L-Valine + 2-Oxoglutarate <=> 3-Methyl-2-oxobutanoic acid + L-Glutamate (R01214, EC 2.6.1.42). Catalysed by branched-chain amino acid aminotransferase: KPHS_01160.
6. New starting compound: 2-Oxobutanoate => (S)-2-Aceto-2-hydroxybutanoate. Pyruvate + 2-Oxobutanoate <=> (S)-2-Aceto-2-hydroxybutanoate + CO2 (R08648, EC 2.2.1.6). Catalysed by acetolactate synthase I/II/III large subunit: KPHS_01140, KPHS_07980, KPHS_30400, KPHS_41600, KPHS_44260, KPHS_52450; acetolactate synthase I/III small subunit: KPHS_07990, KPHS_52440; acetolactate synthase II small subunit: KPHS_01150.
7. (S)-2-Aceto-2-hydroxybutanoate <=> (R)-3-Hydroxy-3-methyl-2-oxopentanoate (R05069, EC 1.1.1.86). Catalysed by ketol-acid reductoisomerase: KPHS_01200.
8. (R)-3-Hydroxy-3-methyl-2-oxopentanoate <=> (R)-2,3-Dihydroxy-3-methylpentanoate. (R)-2,3-Dihydroxy-3-methylpentanoate + NADP+ <=> (R)-3-Hydroxy-3-methyl-2-oxopentanoate + NADPH + H+ (R05068, EC 1.1.1.86). Catalysed by ketol-acid reductoisomerase: KPHS_01200.
9. (R)-2,3-Dihydroxy-3-methylpentanoate => (S)-3-Methyl-2-oxopentanoic acid. (R)-2,3-Dihydroxy-3-methylpentanoate <=> (S)-3-Methyl-2-oxopentanoic acid + H2O (R05070, EC 4.2.1.9). Catalysed by dihydroxy-acid dehydratase: KPHS_01170.
10. (S)-3-Methyl-2-oxopentanoic acid => L-Isoleucine. L-Isoleucine + 2-Oxoglutarate <=> (S)-3-Methyl-2-oxopentanoic acid + L-Glutamate (R02199, EC 2.6.1.42). Catalysed by branched-chain amino acid aminotransferase: KPHS_01160.

Reaction sequence 2
1. 3-Methyl-2-oxobutanoic acid + Acetyl-CoA => alpha-Isopropylmalate. alpha-Isopropylmalate + CoA <=> Acetyl-CoA + 3-Methyl-2-oxobutanoic acid + H2O (R01213, EC 2.3.3.13). Catalysed by 2-isopropylmalate synthase: KPHS_07950, KPHS_40910.
2. alpha-Isopropylmalate <=> (2R,3S)-3-Isopropylmalate. alpha-Isopropylmalate <=> 2-Isopropylmaleate + H2O (R03968, EC 4.2.1.33). Catalysed by 3-isopropylmalate/(R)-2-methylmalate dehydratase large subunit: KPHS_07930; 3-isopropylmalate/(R)-2-methylmalate dehydratase small subunit: KPHS_07920. Then: (2R,3S)-3-Isopropylmalate <=> 2-Isopropylmaleate + H2O (R04001, EC 4.2.1.33). Catalysed by 3-isopropylmalate/(R)-2-methylmalate dehydratase large subunit: KPHS_07930; 3-isopropylmalate/(R)-2-methylmalate dehydratase small subunit: KPHS_07920.
3. (2R,3S)-3-Isopropylmalate => 4-Methyl-2-oxopentanoate. (2R,3S)-3-Isopropylmalate + NAD+ <=> (2S)-2-Isopropyl-3-oxosuccinate + NADH + H+ (R04426, EC 1.1.1.85). Catalysed by 3-isopropylmalate dehydrogenase: KPHS_07940. Then: 4-Methyl-2-oxopentanoate + CO2 <=> (2S)-2-Isopropyl-3-oxosuccinate (R01652). Non-enzymatic.

Reaction sequence 3 (genes listed for only part of it)
1. Pyruvate => (R)-2-Methylmalate. Reaction R07399. No gene is listed for this step.
2. (R)-2-Methylmalate => 2-Methylmaleate. (R)-2-Methylmalate <=> 2-Methylmaleate + H2O (R03896, EC 4.2.1.35). Catalysed by 3-isopropylmalate/(R)-2-methylmalate dehydratase large subunit: KPHS_07930; 3-isopropylmalate/(R)-2-methylmalate dehydratase small subunit: KPHS_07920.
3. 2-Methylmaleate => D-erythro-3-Methylmalate. 2-Methylmaleate + H2O <=> D-erythro-3-Methylmalate (R03898, EC 4.2.1.35). Catalysed by 3-isopropylmalate/(R)-2-methylmalate dehydratase large subunit: KPHS_07930; 3-isopropylmalate/(R)-2-methylmalate dehydratase small subunit: KPHS_07920.
4. D-erythro-3-Methylmalate => 2-Oxobutanoate. 2-Oxobutanoate + CO2 + NADH + H+ <=> D-erythro-3-Methylmalate + NAD+ (R00994, EC 1.1.1.85). Catalysed by 3-isopropylmalate dehydrogenase: KPHS_07940.

Further reactions
* L-Threonine => 2-Oxobutanoate. L-Threonine <=> 2-Oxobutanoate + Ammonia (R00996, EC 4.3.1.19). Catalysed by threonine dehydratase: KPHS_01180, KPHS_33020.
* 3-Methyl-2-oxobutanoic acid <=> L-Valine. L-Valine + Pyruvate <=> 3-Methyl-2-oxobutanoic acid + L-Alanine (R01215, EC 2.6.1.66). Catalysed by valine--pyruvate aminotransferase: KPHS_50950; alanine-synthesizing transaminase: KPHS_37480.
* L-Leucine <=> 4-Methyl-2-oxopentanoate. L-Leucine + 2-Oxoglutarate <=> 4-Methyl-2-oxopentanoate + L-Glutamate (R01090, EC 2.6.1.42). Catalysed by branched-chain amino acid aminotransferase: KPHS_01160.

The pathway described above: Valine, leucine and isoleucine biosynthesis - Klebsiella pneumoniae subsp. pneumoniae HS11286
KEGG pathway kpm00290
Class: Metabolism > Amino acid metabolism

Modules complete in this genome
* Valine/isoleucine biosynthesis, pyruvate => valine / 2-oxobutanoate => isoleucine (M00019)
* Isoleucine biosynthesis, threonine => 2-oxobutanoate => isoleucine (M00570)
* Leucine biosynthesis, 2-oxoisovalerate => 2-oxoisocaproate (M00432)
